One subsystem of AGORA2 Escherichia coli KTE216, a genome-scale metabolic model of Escherichia coli KTE216, version 2.01: 14 reactions and 21 genes.

1. S-Alkyl-L-cysteine S-oxide alkyl-sulfenate-lyase
   S-Alkyl-L-cysteine S-oxide <-> 2-aminoacrylic acid + Alkyl sulfenate  (cytosol)
   Genes: WP_000763931.1 or A177_RS01325

2. Adenosine phosphosulfate reductase (Menaquinol), EC 1.8.4.8
   Menaquinol 8 + Phosphoadenosine phosphosulfate -> 2 H+ + Menaquinone 8 + adenosine 3,5-bismonophosphate(4-) + Sulfite  (cytosol)
   Genes: 1181762.3.3446_12.peg

3. 3-Phosphoadenylylsulfate:triglucosyl-1-O-alkyl-2-O-acylglycerol 6-sulfotransferase
   alpha-D-Glucosyl-1,6-alpha-D-glucosyl-1,6-alpha-D-glucosyl-1,3-1-O- alkyl-2-O-acylglycerol + Phosphoadenosine phosphosulfate <-> 6-Sulfo-alpha-D-glucosyl-1,6-alpha-D-glucosyl-1,6-alpha-D-glucosyl- 1,3-1-O-alkyl-2-O-acylglycerol + H+ + adenosine 3,5-bismonophosphate(4-)  (cytosol)
   Genes: WP_000459860.1

4. sulfite reductase (NADPH2), EC 1.8.1.2
   5 H+ + 3 NADPH + Sulfite -> 3 H2O + Hydrogen sulfide + 3 NADP+  (cytosol)
   Genes: 1181762.3.3447_14.peg or 1181762.3.3448_15.peg

5. Thiosulfate Sulfurtransferase, EC 2.8.1.1
   hydrogen cyanide + thiosulfate(2-) <-> H+ + Sulfite + thiocyanate  (cytosol)
   Genes: A177_RS23710
   MetaNetX MNXR68599

6. thiol-containing-reductant:hydroperoxide oxidoreductase
   2 Aryl thiol + Hydroperoxide <-> H2O + alcohol + Oxidized thiol-containing reductant (R-S-S-R)  (cytosol)
   Genes: WP_001068682.1

7. 2-mercaptoethanesulfonate,acetoacetate:NADP+ oxidoreductase
   Acetoacetate + Coenzyme M + NADP+ <-> CO2 + NADPH + 2-(2-Oxopropylthio)ethanesulfonate  (cytosol)
   Genes: WP_001385255.1

8. S-Methyl-3-phospho-1-thio-D-glycerate phosphohydrolase
   H2O + S-Methyl-3-phospho-1-thio-D-glycerate <-> H+ + S-Methyl-1-thio-D-glycerate + phosphate  (cytosol)
   Genes: A177_RS23905 or WP_001031711.1

9. Sulfoacetaldehyde acetyltransferase, EC 2.3.3.15
   phosphate + Sulfoacetaldehyde -> Acetyl phosphate + H+ + Sulfite  (cytosol)
   Genes: WP_001285909.1 or A177_RS15875

10. Sulfate adenyltransferase, EC 2.7.7.4
   ATP + GTP + H2O + sulfate -> 5-adenylyl sulfate(2-) + GDP + phosphate + Diphosphate  (cytosol)
   Genes: A177_RS03125 and (A177_RS03120 or WP_000372392.1)
   MetaNetX MNXR69878

11. Taurine dioxygenase, EC 1.14.11.17
   2-Oxoglutarate + O2 + Taurine -> Aminoacetaldehyde + CO2 + H+ + Sulfite + Succinate  (cytosol)
   Genes: A177_RS15750
   MetaNetX MNXR69939

12. FMN-dependent monooxygenase taurine
   Reduced FMN + O2 + Taurine -> Aminoacetaldehyde + FMN + H2O + H+ + Sulfite  (cytosol)
   Genes: A177_RS12875 or WP_000055987.1
   MetaNetX MNXR82821

13. AMP,sulfite:thioredoxin-disulfide oxidoreductase(adenosine-5-phosphosulfate-forming), EC 1.8.4.10
   H2O + Phosphoadenosine phosphosulfate + Reduced thioredoxin -> AMP + 2 H+ + phosphate + Sulfite + Oxidized thioredoxin  (cytosol)
   Genes: unknown gene and A177_RS03105
   MetaNetX MNXR81713

14. Thioredoxin reductase (EC 1.8.1.9)
   H+ + NADPH + Oxidized thioredoxin <-> NADP+ + Reduced thioredoxin  (cytosol)
   Genes: A177_RS13320
   MetaNetX MNXR84310

Subsystem: Sulfur metabolism